Dietary fiber binding in Homo sapiens
Subsystem of blankName (saracardoso/Metabolic_Models), a genome-scale metabolic model of Homo sapiens. It holds 12 reactions.

1. Binding of Betaglucans with Glycocholate (MAR06867)
   glycocholate + Beta-Glucans -> Beta Glucan-Glycocholate Complex  (extracellular)
   Evidence: PMID 19119839, 19337540, 17251929 Closed in the default model.

2. Binding of Betaglucans with Taurocholate (MAR06868)
   taurocholate + Beta-Glucans -> Beta Glucan-Taurocholic Acid Complex  (extracellular)
   Evidence: PMID 19119839, 19337540, 17251929 Closed in the default model.

3. Binding of Betaglucans with Taurodeoxycholate (MAR06869)
   Beta-Glucans + taurodeoxycholate -> Beta Glucan-Taurodeoxycholic Acid Complex  (extracellular)
   Evidence: PMID 19119839, 19337540, 17251929 Closed in the default model.

4. Binding of Guar Gums with Deoxyxholic Acid (MAR06919)
   3alpha,12alpha-dihydroxy-5beta-cholanate + Gums -> Guar Gum-Deoxyxholic Acid Complex  (extracellular)
   Evidence: PMID 21611850, 7825524 Closed in the default model.

5. Binding of Guar Gums with Glycocholate (MAR06920)
   glycocholate + Gums -> Guar Gum-Glycocholate Complex  (extracellular)
   Evidence: PMID 21611850, 7825524 Closed in the default model.

6. Binding of Guar Gums with Taurocholate (MAR06922)
   taurocholate + Gums -> Guar Gum-Taurocholic Acid Complex  (extracellular)
   Evidence: PMID 21611850, 7825524 Closed in the default model.

7. Binding of Pectins with Deoxycholic Acid (MAR07159)
   H+ + 3alpha,12alpha-dihydroxy-5beta-cholanate + Pectin -> Pectin-Deoxycholic Acid Complex  (extracellular)
   Evidence: PMID 16925468, 12537466, 9808647 Closed in the default model.

8. Binding of Pectins with Glycocholate (MAR07176)
   glycocholate + H+ + Pectin -> Pectin-Glycocholate Complex  (extracellular)
   Evidence: PMID 16925468, 12537466, 9808647 Closed in the default model.

9. Binding of Pectins with Taurocholate (MAR07177)
   H+ + taurocholate + Pectin -> Pectin-Taurocholic Acid Complex  (extracellular)
   Evidence: PMID 16925468, 12537466, 9808647 Closed in the default model.

10. Binding of Psyllium with Glycocholate (MAR07195)
   glycocholate + Psyllium -> Psillium-Glycocholic Acid Complex  (extracellular) Closed in the default model.

11. Binding of Psyllium with Taurocholate (MAR07255)
   taurocholate + Psyllium -> Psyllium-Taurocholic Acid Complex  (extracellular) Closed in the default model.

12. Binding of Psyllium with Taurodeoxycholate (MAR07439)
   taurodeoxycholate + Psyllium -> Psyllium-Taurodeoxycholic Acid Complex  (extracellular) Closed in the default model.